Galactose metabolism in Collinsella massiliensis GD3
Subsystem of EMBL GEMs Collinsella massiliensis GD3, a genome-scale metabolic model of Collinsella massiliensis GD3. It holds 6 reactions and 4 genes.
The model file names no subsystems; reactions are grouped by the subsystem or pathway that their identifiers have in BiGG, VMH, KEGG or MetaCyc, so a group may be only a fragment of its pathway.

reaction | equation | compartment | EC | gene rule | PMID
6PGALSZ: 6-phospho-beta-galactosidase | H2O + Lactose-6-phosphate -> D-Glucose + D-Galactose 6-phosphate | cytosol | - | WP_019239142.1 | -
GAL6PI: Galactose-6-phosphate isomerase | D-Galactose 6-phosphate <-> D-Tagatose 6-phosphate | cytosol | - | - | -
GALT: Galactose 1 phosphate uridylyltransferase | Alpha-D-Galactose 1-phosphate + H+ + UTP <-> Diphosphate + UDPgalactose | cytosol | 2.7.7.64 | WP_019239195.1 | -
RAFGH: Raffinose galactohydrolase | H2O + Raffinose -> D-Galactose + Sucrose | cytosol | 3.2.1.22 | WP_019238669.1 | -
GLCAASE3: Beta-glucuronidase (tryptophanyl) | H2O + Tryptophanyl-beta-D-glucuronide -> D-Glucuronate + H+ + L-Tryptophan | cytosol | - | WP_019239243.1 | -
GLCURT: Glucuronosyltransferase (tryptophanyl) | L-Tryptophan + UDP-D-glucuronate <-> UDP + Tryptophanyl-beta-D-glucuronide | cytosol | - | - | -